Methane metabolism in Oscillatoria nigro-viridis PCC 7112
Subsystem of Path2Models BMID000000142470, a genome-scale metabolic model of Oscillatoria nigro-viridis PCC 7112. It holds 24 reactions and 35 genes.
The model assigns no subsystems; reactions are grouped by the KEGG pathway of their KEGG reaction, so a group may be only a fragment of its pathway. Arrows are two-way because the pipeline did not curate directions.

1. D-fructose-1,6-bisphosphate D-glyceraldehyde-3-phosphate-lyase (glycerone-phosphate-forming), EC 4.1.2.13
   D-fructofuranose 1,6-bisphosphate(4-) <=> D-glyceraldehyde 3-phosphate + glycerone phosphate  (intracellular)
   Genes: Osc7112_1998 or Osc7112_3519

2. ATP:D-fructose-6-phosphate 1-phosphotransferase, EC 2.7.1.11
   H(+) + D-fructofuranose 1,6-bisphosphate(4-) + ADP <=> ATP + beta-D-fructofuranose 6-phosphate(2-)  (intracellular)
   Genes: Osc7112_5322 or Osc7112_2816 or Osc7112_4212

3. D-Fructose-1,6-bisphosphate 1-phosphohydrolase, EC 3.1.3.11
   H2O + D-fructofuranose 1,6-bisphosphate(4-) <=> beta-D-fructofuranose 6-phosphate(2-) + phosphate  (intracellular)
   Genes: Osc7112_2816 or Osc7112_4212 or Osc7112_5322

4. Acetate:CoA ligase (AMP-forming), EC 6.2.1.1
   diphosphate(3-) + AMP + acetyl-CoA(4-) <=> CoA + acetate + ATP  (intracellular)
   Genes: Osc7112_1642

5. ATP:acetate phosphotransferase, EC 2.7.2.1, 2.7.2.15
   acetyl phosphate(2-) + ADP <=> acetate + ATP  (intracellular)
   Genes: Osc7112_5078

6. (S)-malate:NAD+ oxidoreductase, EC 1.1.1.299, 1.1.1.37, 1.1.1.38
   H(+) + NADH(2-) + oxaloacetate <=> NAD(+) + (S)-malate  (intracellular)
   Genes: Osc7112_4586

7. 3-Phospho-D-glycerate:NAD+ 2-oxidoreductase, EC 1.1.1.95
   H(+) + NADH(2-) + 3-phospho-hydroxypyruvate <=> 3-phospho-D-glycerate + NAD(+)  (intracellular)
   Genes: Osc7112_5004

8. 2-Phospho-D-glycerate 2,3-phosphomutase, EC 5.4.2.1, 5.4.2.4
   3-phospho-D-glycerate <=> 2-phospho-D-glycerate  (intracellular)
   Genes: Osc7112_0803 or Osc7112_1384 or Osc7112_5080

9. 2-phospho-D-glycerate hydro-lyase (phosphoenolpyruvate-forming), EC 4.2.1.11
   H2O + phosphoenolpyruvate <=> 2-phospho-D-glycerate  (intracellular)
   Genes: Osc7112_4732

10. S-(hydroxymethyl)glutathione dehydrogenase, EC 1.-.-.-, 1.1.1.284
   H(+) + NADH(2-) + S-formylglutathionate(1-) <=> S-(hydroxymethyl)glutathione(1-) + NAD(+)  (intracellular)
   Genes: Osc7112_3909

11. methanol:NAD+ oxidoreductase, EC 1.1.1.244
   H(+) + NADH(2-) + formaldehyde <=> methanol + NAD(+)  (intracellular)
   Genes: Osc7112_5700

12. Methanol:oxygen oxidereductase, EC 1.1.3.13
   hydrogen peroxide + formaldehyde <=> methanol + dioxygen  (intracellular)
   Genes: Osc7112_5700

13. methanol:ferricytochrome-c oxidoreductase, EC 1.1.2.7
   2 H(+) + 2 ferrocytochrome c + formaldehyde <=> methanol + 2 ferricytochrome c  (intracellular)
   Genes: Osc7112_5700

14. phosphate:oxaloacetate carboxy-lyase (adding phosphate;phosphoenolpyruvate-forming), EC 4.1.1.31
   H(+) + oxaloacetate + phosphate <=> CO(2) + H2O + phosphoenolpyruvate  (intracellular)
   Genes: Osc7112_0330

15. pyruvate:ferredoxin 2-oxidoreductase (CoA-acetylating), EC 1.2.7.-, 1.2.7.1
   H(+) + CO(2) + reduced ferredoxin + acetyl-CoA(4-) <=> CoA + oxidized ferredoxin + pyruvate  (intracellular)
   Genes: Osc7112_1793 or Osc7112_5125 or Osc7112_5387 or Osc7112_6078 or Osc7112_6179 or Osc7112_1447

16. ATP:pyruvate,water phosphotransferase, EC 2.7.9.2
   H2O + pyruvate + ATP <=> 2 H(+) + AMP + phosphoenolpyruvate + phosphate  (intracellular)
   Genes: Osc7112_0363 or Osc7112_2488 or Osc7112_4473 or Osc7112_5653 or Osc7112_3931

17. S-Formylglutathione hydrolase, EC 3.1.2.12
   H2O + S-formylglutathionate(1-) <=> H(+) + formate + glutathione  (intracellular)
   Genes: Osc7112_3910

18. Hydrogen:Coenzyme F420 oxidoreductase, EC 1.12.98.1
   H(+) + reduced coenzyme F420 <=> H(+) + coenzyme gamma-F420-2(4-) + H2  (intracellular)
   Genes: Osc7112_3795

19. Coenzyme B:coenzyme M:methanophenazine oxidoreductase, EC 1.8.98.1
   methanophenazine + coenzyme M + Coenzyme B <=> CoM-S-S-CoB(4-) + dihydromethanophenazine  (intracellular)
   Genes: Osc7112_2223

20. (R)-2-phospho-3-sulfolactate phosphohydrolase, EC 3.1.3.71
   (2R)-2-O-phosphonato-3-sulfonatolactate(4-) + H2O <=> (R)-3-sulfolactate + phosphate  (intracellular)
   Genes: Osc7112_2869

21. 4-hydroxyphenylpyruvate:5-amino-6-(D-ribitylamino)uracil 4-hydroxybenzyltransferase, EC 2.5.1.77
   3 H(+) + NH4(+) + 7,8-didemethyl-8-hydroxy-5-deazariboflavin + oxalate(2-) + 2 5'-deoxyadenosine + 2 L-methionine zwitterion <=> H(+) + 3-(4-hydroxyphenyl)pyruvate + 2 S-adenosyl-L-methionine + H2O + 5-amino-6-(D-ribitylamino)uracil  (intracellular)
   Genes: Osc7112_3345 or Osc7112_4712

22. 5,10-Methylenetetrahydrofolate:glycine hydroxymethyltransferase, EC 2.1.2.1
   (6R)-5,10-methylenetetrahydrofolate + H2O + glycine <=> L-serine + (6S)-5,6,7,8-tetrahydrofolate  (intracellular)
   Genes: Osc7112_2372 or Osc7112_1436

23. 5,10-methylenetetrahydromethanopterin:glycine hydroxymethyltransferase, EC 2.1.2.-, 2.1.2.1
   H2O + glycine + 5,10-methylenetetrahydromethanopterin(3-) <=> L-serine + 5,6,7,8-tetrahydromethanopterin(3-)  (intracellular)
   Genes: Osc7112_2372

24. L-Serine:glyoxylate aminotransferase, EC 2.6.1.45
   L-serine + glyoxylate <=> glycine + 3-hydroxypyruvate  (intracellular)
   Genes: Osc7112_2372